Novobiocin biosynthesis - Commensalibacter melissae AMU001
KEGG pathway coq00401
Organism: Commensalibacter melissae AMU001 (Prokaryotes > Bacteria > Alphaproteobacteria > Commensalibacter)
Projected from a reference pathway through KEGG orthologs, so not all of it need apply to this organism.
Class: Metabolism > Biosynthesis of other secondary metabolites

## Reactions
  L-Tyrosine <=> 3-(4-Hydroxyphenyl)pyruvate. L-Tyrosine + 2-Oxoglutarate <=> 3-(4-Hydroxyphenyl)pyruvate + L-Glutamate (R00734, EC 2.6.1.1, 2.6.1.9). Catalysed by aspartate aminotransferase: D9V35_00635, D9V35_00640; histidinol-phosphate aminotransferase: D9V35_00300.
  Prephenate => 3-(4-Hydroxyphenyl)pyruvate. Prephenate + NAD+ <=> 3-(4-Hydroxyphenyl)pyruvate + CO2 + NADH + H+ (R01728, EC 1.3.1.12). Catalysed by cyclohexadieny/prephenate dehydrogenase: D9V35_08255.
